Organism: Saccharomyces cerevisiae
Category: Metabolic

Steps:
1. Hydrogen Ion + Glycerone phosphate + NADPH => NADP + Glycerol 3-phosphate
2. (2E)-Hexadecenoyl-CoA + Glycerol 3-phosphate => Coenzyme A + 1-palmitoylglycerol 3-phosphate; catalyst: Glycerol-3-phosphate O-acyltransferase (GPT2, SCT1)
3. Palmityl-CoA + 1-palmitoylglycerol 3-phosphate => Coenzyme A + PA(10:0/14:1(9Z)); catalyst: oleoyl-CoA: lysophosphatidate acyltransferase (LOA1, ALE1, TGL4, SLC1, TGL5)
4. Transport: PA(10:0/14:1(9Z)) [Endoplasmic Reticulum] => PA(10:0/14:1(9Z)) [Mitochondrial Outer Membrane]; transporter: ERMES COMPLEX (MMM1, MDM12, MDM10, MDM34)
5. Transport: PA(10:0/14:1(9Z)) [Mitochondrial Outer Membrane] => PA(10:0/14:1(9Z)) [Inner Membrane]; transporter: Ups1/Mdm35p heterodimer (UPS1, MDM35)
6. Cytidine triphosphate + PA(10:0/14:1(9Z)) + Hydrogen Ion => CDP-DG(10:0/14:1(9Z)) + Pyrophosphate; catalyst: Phosphatidate cytidylyltransferase (CDS1, TAM41); EC 2.7.7.41
7. CDP-DG(10:0/14:1(9Z)) + Glycerol 3-phosphate => Cytidine monophosphate + PGP(16:0/16:0) + Hydrogen Ion; catalyst: CDP-diacylglycerol--glycerol-3-phosphate 3-phosphatidyltransferase (PGS1); EC 2.7.8.5
8. Water + PGP(16:0/16:0) => PG(16:0/16:0) + Phosphate; catalyst: Phosphatidylglycerophosphatase GEP4, mitochondrial (GEP4); EC 3.1.3.27
9. PG(16:0/16:0) + CDP-DG(22:1(9Z)/26:1(11Z)) => Cytidine monophosphate + CL(10:0/14:1(9Z)/22:1(9Z)/26:1(11Z)) + Hydrogen Ion; catalyst: Cardiolipin synthase (CMP-forming) (CRD1); EC 2.7.8.41
10. CL(10:0/14:1(9Z)/22:1(9Z)/26:1(11Z)) => CL(10:0/14:1(9Z)/22:1(9Z)/26:1(11Z)) (the change is not specified)
11. CL(10:0/14:1(9Z)/22:1(9Z)/26:1(11Z)) => 1-MLCL(0:0/16:0/16:0/16:0); catalyst: lipase Cldp1 (CENPK1137D_3078)
12. 1-MLCL(0:0/16:0/16:0/16:0) => 2-MLCL(16:0/16:0/16:0/0:0)
13. 2-MLCL(16:0/16:0/16:0/0:0) => 2-MLCL(16:0/16:0/16:0/0:0) (the change is not specified)
14. 2-MLCL(16:0/16:0/16:0/0:0) => CL(10:0/14:1(9Z)/22:1(9Z)/26:1(11Z)); catalyst: transacylase Taz1p (CENPK1137D_1833)

Proteins:
Glycerol-3-phosphate O-acyltransferase 2 (GPT2, P36148); Glycerol-3-phosphate O-acyltransferase 1 (SCT1, P32784); acyl-CoA:lyso-phospholipid acyltransferase (ALE1, Q08548); Probable 1-acyl-sn-glycerol-3-phosphate acyltransferase (SLC1, P33333); Lipase 4 (TGL4, P36165); Lysophosphatidic acid:oleoyl-CoA acyltransferase 1 (LOA1, Q06508); Lipase 5 (TGL5, Q12043); CDP-diacylglycerol--glycerol-3-phosphate 3-phosphatidyltransferase (PGS1, P25578); Phosphatidate cytidylyltransferase, mitochondrial (TAM41, P53230); Phosphatidylglycerophosphatase GEP4, mitochondrial (GEP4, P38812); Protein UPS1, mitochondrial (UPS1, Q05776); Mitochondrial distribution and morphology protein 34 (MDM34, P53083); Phosphatidate cytidylyltransferase (CDS1, P38221); Mitochondrial distribution and morphology protein 35 (MDM35, O60200); Maintenance of mitochondrial morphology protein 1 (MMM1, P41800); Mitochondrial distribution and morphology protein 10 (MDM10, P18409); Mitochondrial distribution and morphology protein 12 (MDM12, Q92328); Cardiolipin synthase (CMP-forming) (CRD1, Q07560); lipase Cldp1 (CENPK1137D_3078, N1P9W4); transacylase Taz1p (CENPK1137D_1833, N1NWI7)

Metabolites:
(2E)-Hexadecenoyl-CoA; 1-MLCL(0:0/16:0/16:0/16:0); 1-palmitoylglycerol 3-phosphate; 2-MLCL(16:0/16:0/16:0/0:0); CDP-DG(10:0/14:1(9Z)); CDP-DG(22:1(9Z)/26:1(11Z)); CL(10:0/14:1(9Z)/22:1(9Z)/26:1(11Z)); Coenzyme A; Cytidine monophosphate; Cytidine triphosphate; Glycerol 3-phosphate; Glycerone phosphate; Hydrogen Ion; NADP; NADPH; PA(10:0/14:1(9Z)); PG(16:0/16:0); PGP(16:0/16:0); Palmityl-CoA; Phosphate; Pyrophosphate; Water

Summary:
The biosynthesis of cardiolipin (CL) begins in the endoplasmic reticulum. Glycerone phosphate interacts with an NADPH resulting in the release of NADP and glycerol 3-phosphate. Glycerol 3-phosphate reacts with glycerol-3-phosphate O-acyltransferase resulting in the release of 1-acyl-sn-glycerol 3-phosphate (lysophosphatidic acid or LysoPA). The resulting compound reacts with an acyl-CoA via lysophosphatidate acyltransferase, resulting in the release of a phosphatidic acid (PA or 1,2-diacyl-sn-glycerol 3-phosphate). Phosphatidic acid is transported to the mitochondrial outer membrane. Once in, it gets transported into the mitochondrial inner membrane. The phosphatidic acid reacts with cytidine triphosphate through a phosphatidate cytidyltransferase resulting in the release of a CDP-diacylglycerol (CDP-DG). The resulting compound reacts with a glycerol 3-phosphate through a CDP-diacylglycerol-glycerol-3-phosphate 3-phosphatidyltransferase resulting in the release of cytidine monophosphate and phosphatidylglycerophosphate (PGP). PGP reacts with phosphatidylglycerophosphatase GEP4 resulting in the release of phosphatidylglycerol (PG). PG reacts with a CDP-DG through a cardiolipin synthase resulting in the release of CL and cytidine monophosphate. Cardiolipin remodelling begins with the removal of an acyl chain to form 1-monolysocardiolipin (1-MLCL) via the lipase Cld1p. This is followed by the enzyme Taz1p transferring an acyl chain from a phospholipid (e.g. phosphatidylcholine) to reform cardiolipin.

Pathway: Cardiolipin Biosynthesis CL(10:0/14:1(9Z)/22:1(9Z)/26:1(11Z)) (SMP0003936, PW004734)